Pathway: Metabolic pathways - Rosistilla oblonga (part 6 of 7)
KEGG pathway rol01100
Organism: Rosistilla oblonga (Prokaryotes > Bacteria > Planctomycetota > Rosistilla)
Genes are placed on KEGG's reference pathway by orthology. The organism may not use every step.

[Further reactions]
  Succinate semialdehyde <=> 2,4-Dihydroxyhept-2-enedioate. Succinate semialdehyde + Pyruvate <=> 2,4-Dihydroxyhept-2-enedioate (R01647, EC 4.1.2.52). Catalysed by 4-hydroxy-2-oxoheptanedioate aldolase: rhmA_1 (CA51_14290), rhmA_2 (CA51_23100).
  2-Methylpropanoyl-CoA <=> 2-Methylprop-2-enoyl-CoA. 2-Methylpropanoyl-CoA + Acceptor <=> 2-Methylprop-2-enoyl-CoA + Reduced acceptor (R02661, EC 1.3.8.1). Catalysed by butyryl-CoA dehydrogenase: CA51_17110.
  2-Methylprop-2-enoyl-CoA <=> (S)-3-Hydroxyisobutyryl-CoA. 2-Methylprop-2-enoyl-CoA + H2O <=> (S)-3-Hydroxyisobutyryl-CoA (R04224, EC 4.2.1.17). Catalysed by 3-hydroxyacyl-CoA dehydrogenase / enoyl-CoA hydratase / 3-hydroxybutyryl-CoA epimerase: fadJ; 3-hydroxyacyl-CoA dehydrogenase / enoyl-CoA hydratase / 3-hydroxybutyryl-CoA epimerase / enoyl-CoA isomerase: fadB.
  (S)-3-Hydroxyisobutyrate <=> (S)-Methylmalonate semialdehyde. (S)-3-Hydroxyisobutyrate + NAD+ <=> (S)-Methylmalonate semialdehyde + NADH + H+ (R05066, EC 1.1.1.31). Catalysed by 3-hydroxyisobutyrate dehydrogenase: garR (CA51_20680).
  (S)-Methylmalonate semialdehyde <=> Methylmalonate. (S)-Methylmalonate semialdehyde + NAD+ + H2O <=> Methylmalonate + NADH + H+ (R03869, EC 1.2.1.3). Catalysed by aldehyde dehydrogenase (NAD+): aldA, puuC.
  D-Phenylalanine <=> Phenylpyruvate. D-Phenylalanine + H2O + Quinone <=> Phenylpyruvate + Ammonia + Hydroquinone (R01374, EC 1.4.5.1). Catalysed by D-amino-acid dehydrogenase: dadA (CA51_28670).
  L-Phenylalanine <=> 2-Phenylacetamide. L-Phenylalanine + Oxygen <=> 2-Phenylacetamide + CO2 (R00698, EC 1.11.1.21). Catalysed by catalase-peroxidase: katG (CA51_27950).
  4-Coumaryl alcohol <=> p-Hydroxyphenyl lignin (R04007, EC 1.11.1.21). Catalysed by catalase-peroxidase: katG.
  Coniferyl alcohol <=> Guaiacyl lignin (R02596, EC 1.11.1.21). Catalysed by catalase-peroxidase: katG.
  Sinapyl alcohol <=> Syringyl lignin (R03919, EC 1.11.1.21). Catalysed by catalase-peroxidase: katG.
  Itaconate <=> Itaconyl-CoA. ATP + Itaconate + CoA <=> ADP + Orthophosphate + Itaconyl-CoA (R02404, EC 6.2.1.5). Catalysed by succinyl-CoA synthetase alpha subunit: sucD_1; succinyl-CoA synthetase beta subunit: sucC.
  D-Fructose 6-phosphate <=> D-Fructose 1,6-bisphosphate. Diphosphate + D-Fructose 6-phosphate <=> Orthophosphate + D-Fructose 1,6-bisphosphate (R00764, EC 2.7.1.90). Catalysed by ATP-dependent phosphofructokinase / diphosphate-dependent phosphofructokinase: pfkA, pfp.
  Guanosine 3'-diphosphate 5'-triphosphate <=> Guanosine 3',5'-bis(diphosphate). Guanosine 3'-diphosphate 5'-triphosphate + H2O <=> Guanosine 3',5'-bis(diphosphate) + Orthophosphate (R03409, EC 3.6.1.11, 3.6.1.40). Catalysed by exopolyphosphatase / guanosine-5'-triphosphate,3'-diphosphate pyrophosphatase: ppx (CA51_00870).
  GDP <=> GTP. GTP + Pyruvate <=> GDP + Phosphoenolpyruvate (R00430, EC 2.7.1.40). Catalysed by pyruvate kinase: pyk.
  GTP <=> 3',5'-Cyclic GMP. GTP <=> 3',5'-Cyclic GMP + Diphosphate (R00434, EC 4.6.1.1). Catalysed by adenylate cyclase: cyaA_1 (CA51_09940), cyaA_2 (CA51_29320), cyaA_3 (CA51_42820); adenylate cyclase, class 2: CA51_01740.
  Guanine <=> GMP. GMP + Diphosphate <=> Guanine + 5-Phospho-alpha-D-ribose 1-diphosphate (R01229, EC 2.4.2.8). Catalysed by hypoxanthine phosphoribosyltransferase: hpt (CA51_25460).
  Xanthine <=> Xanthosine 5'-phosphate. Xanthosine 5'-phosphate + Diphosphate <=> Xanthine + 5-Phospho-alpha-D-ribose 1-diphosphate (R02142, EC 2.4.2.8). Catalysed by hypoxanthine phosphoribosyltransferase: hpt.
  Xanthosine 5'-phosphate <=> Xanthosine. Xanthosine 5'-phosphate + H2O <=> Xanthosine + Orthophosphate (R02719, EC 3.1.3.5). Catalysed by 5'-nucleotidase: nagD; 5'/3'-nucleotidase: surE_1, surE_2.
  Xanthosine <=> Xanthine. Xanthosine + Orthophosphate <=> Xanthine + alpha-D-Ribose 1-phosphate (R02297, EC 2.4.2.1). Catalysed by purine-nucleoside phosphorylase: punA_1, punA_2; purine/pyrimidine-nucleoside phosphorylase: CA51_42930.
  dGTP <=> dGMP. dGTP + H2O <=> dGMP + Diphosphate (R01855, EC 3.6.1.-). Catalysed by XTP/dITP diphosphohydrolase: CA51_32720.
  dGTP <=> Deoxyguanosine. dGTP + H2O <=> Deoxyguanosine + Triphosphate (R01856, EC 3.1.5.1). Catalysed by dGTPase: dgt (CA51_34840).
  Deoxyguanosine <=> dGMP. dGMP + H2O <=> Deoxyguanosine + Orthophosphate (R01968, EC 3.1.3.5). Catalysed by 5'-nucleotidase: nagD; 5'/3'-nucleotidase: surE_1, surE_2.
  Deoxyguanosine <=> Guanine. Deoxyguanosine + Orthophosphate <=> Guanine + 2-Deoxy-D-ribose 1-phosphate (R01969, EC 2.4.2.1). Catalysed by purine-nucleoside phosphorylase: punA_1, punA_2.
  Dihydrofolate <=> Folate. Dihydrofolate + NAD+ <=> Folate + NADH + H+ (R02235, EC 1.5.1.3). Catalysed by dihydrofolate reductase: dhfrIII; dihydrofolate reductase (trimethoprim resistance protein): dfrA.
  Folate <=> Tetrahydrofolate. Tetrahydrofolate + 2 NAD+ <=> Folate + 2 NADH + 2 H+ (R00937, EC 1.5.1.3). Catalysed by dihydrofolate reductase: dhfrIII; dihydrofolate reductase (trimethoprim resistance protein): dfrA.
  Tetrahydrofolate <=> 10-Formyltetrahydrofolate. 10-Formyltetrahydrofolate + H2O <=> Formate + Tetrahydrofolate (R00944, EC 3.5.1.10). Catalysed by formyltetrahydrofolate deformylase: purU (CA51_31970).
  Folinic acid <=> 5,10-Methenyltetrahydrofolate. ATP + Folinic acid + H+ <=> ADP + Orthophosphate + 5,10-Methenyltetrahydrofolate (R02301, EC 6.3.3.2). Catalysed by 5-formyltetrahydrofolate cyclo-ligase: CA51_13900.
  Tetrahydrofolate <=> 10-Formyltetrahydrofolate. L-Methionyl-tRNA + 10-Formyltetrahydrofolate <=> Tetrahydrofolate + N-Formylmethionyl-tRNA (R03940, EC 2.1.2.9). Catalysed by methionyl-tRNA formyltransferase: fmt (CA51_28810).
  Tetrahydrofolate <=> 5,10-Methenyltetrahydrofolate. 5'-Phosphoribosylglycinamide + 5,10-Methenyltetrahydrofolate + H2O <=> 5'-Phosphoribosyl-N-formylglycinamide + Tetrahydrofolate (R04326, EC 2.1.2.2). Catalysed by phosphoribosylglycinamide formyltransferase 1: purN.
  Folate <=> Tetrahydrofolate. Tetrahydrofolate + 2 NADP+ <=> Folate + 2 NADPH + 2 H+ (R00940, EC 1.5.1.3). Catalysed by dihydrofolate reductase: dhfrIII; dihydrofolate reductase (trimethoprim resistance protein): dfrA.
  Dihydrofolate <=> Folate. Dihydrofolate + NADP+ <=> Folate + NADPH + H+ (R02236, EC 1.5.1.3). Catalysed by dihydrofolate reductase: dhfrIII; dihydrofolate reductase (trimethoprim resistance protein): dfrA.
  AMP <=> Adenine. AMP + H2O <=> Adenine + D-Ribose 5-phosphate (R00182, EC 3.2.2.4). Catalysed by AMP nucleosidase: amn (CA51_16610).
  Adenosine <=> Adenine. Adenosine + Orthophosphate <=> Adenine + alpha-D-Ribose 1-phosphate (R01561, EC 2.4.2.1). Catalysed by purine-nucleoside phosphorylase: punA_1, punA_2; purine/pyrimidine-nucleoside phosphorylase: CA51_42930.
  AMP <=> Adenine. AMP + Diphosphate <=> Adenine + 5-Phospho-alpha-D-ribose 1-diphosphate (R00190, EC 2.4.2.7). Catalysed by adenine phosphoribosyltransferase: apt (CA51_15240).
  P1,P4-Bis(5'-adenosyl)tetraphosphate <=> ATP. P1,P4-Bis(5'-adenosyl)tetraphosphate + H2O <=> ATP + AMP (R00184, EC 3.6.1.17). Catalysed by bis(5'-nucleosidyl)-tetraphosphatase: CA51_04860.
  ATP <=> 3',5'-Cyclic AMP. ATP <=> 3',5'-Cyclic AMP + Diphosphate (R00089, EC 4.6.1.1). Catalysed by adenylate cyclase: cyaA_1, cyaA_2, cyaA_3; adenylate cyclase, class 2: CA51_01740.
  3',5'-Cyclic AMP <=> AMP. 3',5'-Cyclic AMP + H2O <=> AMP (R00191, EC 3.1.4.53). Catalysed by 3',5'-cyclic-AMP phosphodiesterase: cpdA (CA51_23620).
  dATP <=> dADP. dATP + Pyruvate <=> dADP + Phosphoenolpyruvate (R01138, EC 2.7.1.40). Catalysed by pyruvate kinase: pyk.
  dADP <=> dAMP. ATP + dAMP <=> ADP + dADP (R01547, EC 2.7.4.3). Catalysed by adenylate kinase: adk_2, adk_3.
  dAMP <=> Deoxyadenosine. dAMP + H2O <=> Deoxyadenosine + Orthophosphate (R02088, EC 3.1.3.5). Catalysed by 5'-nucleotidase: nagD; 5'/3'-nucleotidase: surE_1, surE_2.
  Deoxyadenosine <=> Adenine. Deoxyadenosine + Orthophosphate <=> Adenine + 2-Deoxy-D-ribose 1-phosphate (R02557, EC 2.4.2.1). Catalysed by purine-nucleoside phosphorylase: punA_1, punA_2.
  Cob(I)yrinate a,c diamide <=> Adenosyl cobyrinate a,c diamide. Cob(I)yrinate a,c diamide + ATP <=> Adenosyl cobyrinate a,c diamide + Triphosphate (R05220, EC 2.5.1.17). Catalysed by cob(I)alamin adenosyltransferase: yvqK; cob(I)alamin adenosyltransferase: cobO.
  1-(5'-Phosphoribosyl)-5-amino-4-imidazolecarboxamide <=> 5-Amino-4-imidazolecarboxyamide. 1-(5'-Phosphoribosyl)-5-amino-4-imidazolecarboxamide + Diphosphate <=> 5-Amino-4-imidazolecarboxyamide + 5-Phospho-alpha-D-ribose 1-diphosphate (R04378, EC 2.4.2.7). Catalysed by adenine phosphoribosyltransferase: apt.
  Hypoxanthine <=> Deoxyinosine. Deoxyinosine + Orthophosphate <=> Hypoxanthine + 2-Deoxy-D-ribose 1-phosphate (R02748, EC 2.4.2.1). Catalysed by purine-nucleoside phosphorylase: punA_1, punA_2.
  IMP <=> Hypoxanthine. IMP + Diphosphate <=> Hypoxanthine + 5-Phospho-alpha-D-ribose 1-diphosphate (R01132, EC 2.4.2.8). Catalysed by hypoxanthine phosphoribosyltransferase: hpt.
  Dimethylallyl diphosphate <=> tRNA containing 6-isopentenyladenosine. Dimethylallyl diphosphate + tRNA adenine <=> Diphosphate + tRNA containing 6-isopentenyladenosine (R01122, EC 2.5.1.75). Catalysed by tRNA dimethylallyltransferase: miaA (CA51_29080).
  3-Methyl-2-oxobutanoic acid <=> [Dihydrolipoyllysine-residue (2-methylpropanoyl)transferase] S-(2-methylpropanoyl)dihydrolipoyllysine. 3-Methyl-2-oxobutanoic acid + Enzyme N6-(lipoyl)lysine <=> [Dihydrolipoyllysine-residue (2-methylpropanoyl)transferase] S-(2-methylpropanoyl)dihydrolipoyllysine + CO2 (R01701, EC 1.2.4.4). Catalysed by 2-oxoisovalerate dehydrogenase E1 component: bkdA2.
  2-Oxobutanoate <=> 2-(alpha-Hydroxypropyl)thiamine diphosphate. 2-Oxobutanoate + Thiamin diphosphate <=> 2-(alpha-Hydroxypropyl)thiamine diphosphate + CO2 (R10996, EC 1.2.4.4). Catalysed by 2-oxoisovalerate dehydrogenase E1 component: bkdA2.
  2-(alpha-Hydroxypropyl)thiamine diphosphate <=> Enzyme N6-(S-propyldihydrolipoyl)lysine. 2-(alpha-Hydroxypropyl)thiamine diphosphate + Enzyme N6-(lipoyl)lysine <=> Enzyme N6-(S-propyldihydrolipoyl)lysine + Thiamin diphosphate (R10997, EC 1.2.4.4). Catalysed by 2-oxoisovalerate dehydrogenase E1 component: bkdA2.
  (S)-3-Methyl-2-oxopentanoic acid <=> [Dihydrolipoyllysine-residue (2-methylpropanoyl)transferase] S-(2-methylbutanoyl)dihydrolipoyllysine. (S)-3-Methyl-2-oxopentanoic acid + Enzyme N6-(lipoyl)lysine <=> [Dihydrolipoyllysine-residue (2-methylpropanoyl)transferase] S-(2-methylbutanoyl)dihydrolipoyllysine + CO2 (R04225, EC 1.2.4.4). Catalysed by 2-oxoisovalerate dehydrogenase E1 component: bkdA2.
  alpha-D-Glucose <=> D-Fructose (R00878, EC 5.3.1.5). Catalysed by xylose isomerase: xylA (CA51_04120).
  D-Fructose <=> D-Fructose 6-phosphate. ATP + D-Fructose <=> ADP + D-Fructose 6-phosphate (R00760, EC 2.7.1.4). Catalysed by fructokinase: kdgK_3 (CA51_37720).
  D-Fructose 1-phosphate <=> Glycerone phosphate. D-Fructose 1-phosphate <=> Glycerone phosphate + D-Glyceraldehyde (R02568, EC 4.1.2.13). Catalysed by fructose-bisphosphate aldolase, class II: fbaA.
  alpha-D-Glucose <=> beta-D-Glucose (R01602, EC 5.1.3.3). Catalysed by aldose 1-epimerase: mro_1, mro_2.
  beta-D-Glucose <=> beta-D-Glucose 6-phosphate. ATP + beta-D-Glucose <=> ADP + beta-D-Glucose 6-phosphate (R01600, EC 2.7.1.2). Catalysed by glucokinase: glcK_1, glcK_2.
  CTP <=> CMP. CTP + H2O <=> CMP + Diphosphate (R00515, EC 3.6.1.-). Catalysed by nucleoside triphosphate pyrophosphatase: yhdE (CA51_32320).
  CMP <=> Cytidine. CMP + H2O <=> Cytidine + Orthophosphate (R00511, EC 3.1.3.5). Catalysed by 5'-nucleotidase: nagD; 5'/3'-nucleotidase: surE_1, surE_2.
  Cytidine <=> Uridine. Cytidine + H2O <=> Uridine + Ammonia (R01878, EC 3.5.4.5). Catalysed by cytidine deaminase: cdd (CA51_19110).
  Cytidine <=> Cytosine. Cytidine + Orthophosphate <=> Cytosine + alpha-D-Ribose 1-phosphate (R02296, EC 2.4.2.2). Catalysed by purine/pyrimidine-nucleoside phosphorylase: CA51_42930.
  CDP <=> CMP. ATP + CMP <=> ADP + CDP (R00512, EC 2.7.4.25). Catalysed by CMP/dCMP kinase: cmk (CA51_15960).
  dCTP <=> dUTP. dCTP + H2O <=> dUTP + Ammonia (R02325, EC 3.5.4.13). Catalysed by dCTP deaminase: dcd (CA51_05910).
  dUDP <=> dUMP. ATP + dUMP <=> ADP + dUDP (R02098, EC 2.7.4.9). Catalysed by dTMP kinase: tmk_2.
  Glutaconyl-1-CoA <=> Crotonoyl-CoA. Glutaconyl-1-CoA <=> Crotonoyl-CoA + CO2 (R03028, EC 1.3.8.6, 7.2.4.5). Catalysed by carboxybiotin decarboxylase: gcdB.
  L-Serine <=> 5,10-Methylenetetrahydromethanopterin. L-Serine + 5,6,7,8-Tetrahydromethanopterin <=> 5,10-Methylenetetrahydromethanopterin + Glycine + H2O (R09099, EC 2.1.2.1). Catalysed by glycine hydroxymethyltransferase: glyA.
  N-Acetyl-D-glucosamine <=> N-Acetyl-D-mannosamine (R01207, EC 5.1.3.8). Catalysed by N-acylglucosamine 2-epimerase: bfce (CA51_38040).
  Uroporphyrinogen I <=> Coproporphyrinogen I. Uroporphyrinogen I <=> Coproporphyrinogen I + 4 CO2 (R04972, EC 4.1.1.37). Catalysed by uroporphyrinogen decarboxylase: hemE.
  Protoporphyrin <=> Magnesium protoporphyrin. ATP + Protoporphyrin + Magnesium cation + H2O <=> ADP + Orthophosphate + Magnesium protoporphyrin + 2 H+ (R03877, EC 6.6.1.1). Catalysed by magnesium chelatase subunit I: CA51_01210.
  Heme <=> Heme O. Heme + H2O + trans,trans-Farnesyl diphosphate <=> Heme O + Diphosphate (R07411, EC 2.5.1.141). Catalysed by heme o synthase: ctaB1 (CA51_35710).
  Heme O <=> Heme A. Heme O + H2O + 2 Acceptor <=> Heme A + 2 Reduced acceptor (R07412, EC 1.17.99.9). Catalysed by heme a synthase: ctaA (CA51_35700).
  Hydroxyproline <=> L-1-Pyrroline-3-hydroxy-5-carboxylate. Hydroxyproline + NAD+ <=> L-1-Pyrroline-3-hydroxy-5-carboxylate + NADH + H+ (R03291, EC 1.5.1.2). Catalysed by pyrroline-5-carboxylate reductase: proC.
  Hydroxyproline <=> L-1-Pyrroline-3-hydroxy-5-carboxylate. Hydroxyproline + NADP+ <=> L-1-Pyrroline-3-hydroxy-5-carboxylate + NADPH + H+ (R03293, EC 1.5.1.2). Catalysed by pyrroline-5-carboxylate reductase: proC.
  alpha-D-Ribose 1-phosphate <=> D-Ribose 5-phosphate (R01057, EC 5.4.2.2). Catalysed by phosphoglucomutase: pgcA.
  UMP <=> UTP. UTP + H2O <=> UMP + Diphosphate (R00662, EC 3.6.1.-). Catalysed by nucleoside triphosphate pyrophosphatase: yhdE.
  UMP <=> Uridine. UMP + H2O <=> Uridine + Orthophosphate (R00963, EC 3.1.3.5). Catalysed by 5'-nucleotidase: nagD; 5'/3'-nucleotidase: surE_1, surE_2.
  UMP <=> Uracil. UMP + Diphosphate <=> Uracil + 5-Phospho-alpha-D-ribose 1-diphosphate (R00966, EC 2.4.2.9). Catalysed by uracil phosphoribosyltransferase: upp (CA51_17790).
  Thiamin diphosphate <=> Thiamin monophosphate. Thiamin diphosphate + H2O <=> Thiamin monophosphate + Orthophosphate (R00615, EC 3.6.1.-). Catalysed by ribosome biogenesis GTPase / thiamine phosphate phosphatase: rsgA.
  Thiamin diphosphate <=> Thiamin triphosphate. Thiamin diphosphate + ADP <=> Thiamin triphosphate + AMP (R11319, EC 2.7.4.3). Catalysed by adenylate kinase: adk_2, adk_3.
  Inositol 1-phosphate <=> myo-Inositol. Inositol 1-phosphate + H2O <=> myo-Inositol + Orthophosphate (R01185, EC 3.1.3.25). Catalysed by myo-inositol-1(or 4)-monophosphatase: suhB_1, suhB_2.
  myo-Inositol <=> 2,4,6/3,5-Pentahydroxycyclohexanone. myo-Inositol + NAD+ <=> 2,4,6/3,5-Pentahydroxycyclohexanone + NADH + H+ (R01183, EC 1.1.1.18). Catalysed by myo-inositol 2-dehydrogenase / D-chiro-inositol 1-dehydrogenase: afr_7 (CA51_46180).
  Triacylated phosphatidyl-myo-inositol monomannoside <=> Triacylated phosphatidyl-myo-inositol dimannoside. GDP-D-mannose + Triacylated phosphatidyl-myo-inositol monomannoside <=> GDP + Triacylated phosphatidyl-myo-inositol dimannoside (R12041, EC 2.4.1.346). Catalysed by phosphatidyl-myo-inositol dimannoside synthase: pimB_4 (CA51_41490).
  Phosphatidyl-myo-inositol monomannoside <=> Phosphatidyl-myo-inositol dimannoside. GDP-D-mannose + Phosphatidyl-myo-inositol monomannoside <=> GDP + Phosphatidyl-myo-inositol dimannoside (R12040, EC 2.4.1.346). Catalysed by phosphatidyl-myo-inositol dimannoside synthase: pimB_4.
  Menaquinone <=> Menaquinol. Menaquinone + H+ + NADH <=> Menaquinol + NAD+ (R02964, EC 1.6.5.2). Catalysed by NAD(P)H dehydrogenase (quinone): qorB (CA51_01540).
  2-Polyprenyl-6-methoxy-1,4-benzoquinone <=> 2-Polyprenyl-3-methyl-6-methoxy-1,4-benzoquinone. 2-Polyprenyl-6-methoxy-1,4-benzoquinone + S-Adenosyl-L-methionine <=> 2-Polyprenyl-3-methyl-6-methoxy-1,4-benzoquinone + S-Adenosyl-L-homocysteine (R08774). Catalysed by demethylmenaquinone methyltransferase / 2-methoxy-6-polyprenyl-1,4-benzoquinol methylase: ubiE_3.
  Links Ubiquinol and Ubiquinone. 2 Ubiquinol + Oxygen + 4 H+ <=> 2 Ubiquinone + 2 H2O + 4 H+ (R11325, EC 7.1.1.7). Catalysed by cytochrome bd ubiquinol oxidase subunit I: cydA (CA51_24560); cytochrome bd ubiquinol oxidase subunit II: cydB (CA51_24570).
  meso-2,6-Diaminoheptanedioate <=> UDP-N-acetylmuramoyl-L-alanyl-gamma-D-glutamyl-meso-2,6-diaminopimelate. ATP + UDP-N-acetylmuramoyl-L-alanyl-D-glutamate + meso-2,6-Diaminoheptanedioate <=> ADP + Orthophosphate + UDP-N-acetylmuramoyl-L-alanyl-gamma-D-glutamyl-meso-2,6-diaminopimelate (R02788, EC 6.3.2.13). Catalysed by UDP-N-acetylmuramoyl-L-alanyl-D-glutamate--2,6-diaminopimelate ligase: CA51_38620.
  Sucrose <=> D-Glucose + D-Fructose. Sucrose + H2O <=> D-Fructose + D-Glucose (R00801, EC 3.2.1.20, 3.2.1.26). Catalysed by alpha-glucosidase: CA51_51790; beta-fructofuranosidase: CA51_32520.
  Sucrose <=> D-Fructose. Sucrose + Amylose <=> D-Fructose + Amylose (R01823, EC 2.4.1.4). Catalysed by amylosucrase: ams (CA51_34370).
  D-Glucuronolactone <=> D-Glucarate. D-Glucuronolactone + NAD+ + 2 H2O <=> D-Glucarate + NADH + H+ (R02957, EC 1.2.1.3). Catalysed by aldehyde dehydrogenase (NAD+): aldA, puuC.
  2-Dehydro-3-deoxy-L-arabinonate <=> 2,5-Dioxopentanoate. 2-Dehydro-3-deoxy-L-arabinonate <=> 2,5-Dioxopentanoate + H2O (R02278, EC 4.2.1.43). Catalysed by 2-keto-3-deoxy-L-arabinonate dehydratase: dapA_3 (CA51_31580).
  L-Xylulose <=> L-Xylulose 1-phosphate. ATP + L-Xylulose <=> ADP + L-Xylulose 1-phosphate (R01902, EC 2.7.1.5). Catalysed by rhamnulokinase: rhaB (CA51_14340).
  O-Succinyl-L-homoserine <=> 2-Oxobutanoate. O-Succinyl-L-homoserine + H2O <=> 2-Oxobutanoate + Succinate + Ammonia (R00999, EC 2.5.1.48). Catalysed by cystathionine gamma-synthase: mdeA.
  O-Succinyl-L-homoserine <=> L-Homocysteine. O-Succinyl-L-homoserine + Hydrogen sulfide <=> L-Homocysteine + Succinate (R01288, EC 2.5.1.48). Catalysed by cystathionine gamma-synthase: mdeA.
  Indole-3-acetaldehyde <=> Indole-3-acetate. Indole-3-acetaldehyde + NAD+ + H2O <=> Indole-3-acetate + NADH + H+ (R02678, EC 1.2.1.3). Catalysed by aldehyde dehydrogenase (NAD+): aldA, puuC.
  3-Hydroxyanthranilate <=> Cinnavalininate. 2 3-Hydroxyanthranilate + 4 Oxygen <=> Cinnavalininate + 2 Superoxide + 2 Hydrogen peroxide + 2 H+ (R02670, EC 1.11.1.21, 1.11.1.6). Catalysed by catalase: katE (CA51_19630), katA (CA51_31700); catalase-peroxidase: katG.
  Nicotinate D-ribonucleotide <=> Nicotinate D-ribonucleoside. Nicotinate D-ribonucleotide + H2O <=> Nicotinate D-ribonucleoside + Orthophosphate (R03346, EC 3.1.3.5). Catalysed by 5'-nucleotidase: nagD; 5'/3'-nucleotidase: surE_1, surE_2.
  Nicotinate D-ribonucleoside <=> Nicotinate. Nicotinate D-ribonucleoside + Orthophosphate <=> Nicotinate + alpha-D-Ribose 1-phosphate + H+ (R02295, EC 2.4.2.1). Catalysed by purine-nucleoside phosphorylase: punA_1, punA_2.
  NAD+ <=> NADP+. ATP + NAD+ <=> ADP + NADP+ (R00104, EC 2.7.1.23). Catalysed by NAD+ kinase: ppnK (CA51_18810).
  NAD+ <=> NADP+. NADPH + NAD+ <=> NADP+ + NADH (R00112, EC 1.6.1.1). Catalysed by NAD(P) transhydrogenase: sthA (CA51_52540).
  dGDP <=> dGTP. dGTP + Pyruvate <=> dGDP + Phosphoenolpyruvate (R01858, EC 2.7.1.40). Catalysed by pyruvate kinase: pyk.
  dGDP <=> dGMP. ATP + dGMP <=> ADP + dGDP (R02090, EC 2.7.4.8). Catalysed by guanylate kinase: gmk.
  dCDP <=> dCMP. ATP + dCMP <=> ADP + dCDP (R01665, EC 2.7.4.25). Catalysed by CMP/dCMP kinase: cmk.
  Links Enzyme N6-(lipoyl)lysine + 4-Methyl-2-oxopentanoate and [Dihydrolipoyllysine-residue (2-methylpropanoyl)transferase] S-(3-methylbutanoyl)dihydrolipoyllysine. 4-Methyl-2-oxopentanoate + Enzyme N6-(lipoyl)lysine <=> [Dihydrolipoyllysine-residue (2-methylpropanoyl)transferase] S-(3-methylbutanoyl)dihydrolipoyllysine + CO2 (R01702, EC 1.2.4.4). Catalysed by 2-oxoisovalerate dehydrogenase E1 component: bkdA2.
  L-Alanine <=> Pyruvate. L-Alanine + NAD+ + H2O <=> Pyruvate + Ammonia + NADH + H+ (R00396, EC 1.4.1.1). Catalysed by alanine dehydrogenase: ald (CA51_27270).
  Formylmethanofuran <=> Formate. Formylmethanofuran + H2O <=> Formate + Methanofuran (R08060, EC 1.2.7.12). Catalysed by formylmethanofuran dehydrogenase subunit A: fhcA; formylmethanofuran dehydrogenase subunit B: fhcB; formylmethanofuran dehydrogenase subunit C: fhcC.
  5,10-Methenyltetrahydromethanopterin <=> 5,10-Methylenetetrahydromethanopterin. 5,10-Methylenetetrahydromethanopterin + NADP+ <=> 5,10-Methenyltetrahydromethanopterin + NADPH (R08059, EC 1.5.1.-). Catalysed by methylenetetrahydrofolate/methylenetetrahydromethanopterin dehydrogenase (NADP+): mtdA.
  Indole <=> L-Tryptophan. L-Serine + Indole <=> L-Tryptophan + H2O (R00674, EC 4.2.1.20). Catalysed by tryptophan synthase alpha chain: trpA; tryptophan synthase beta chain: trpB.
  Pyridoxal phosphate <=> Pyridoxamine phosphate. Pyridoxamine phosphate + H2O + Oxygen <=> Pyridoxal phosphate + Ammonia + Hydrogen peroxide (R00277, EC 1.4.3.5). Catalysed by pyridoxamine 5'-phosphate oxidase: pdxH.
  D-Gluconic acid <=> D-Glucono-1,5-lactone. D-Glucono-1,5-lactone + H2O <=> D-Gluconic acid (R01519, EC 3.1.1.17). Catalysed by gluconolactonase: gnl_1, gnl_2, gnl_3.
  D-Glucono-1,5-lactone <=> beta-D-Glucose. beta-D-Glucose + NAD+ <=> D-Glucono-1,5-lactone + NADH + H+ (R01520, EC 1.1.1.47). Catalysed by glucose 1-dehydrogenase: fabG_6 (CA51_37280), ycdF (CA51_50550).
  D-Glucono-1,5-lactone <=> beta-D-Glucose. beta-D-Glucose + NADP+ <=> D-Glucono-1,5-lactone + NADPH + H+ (R01521, EC 1.1.1.47). Catalysed by glucose 1-dehydrogenase: fabG_6, ycdF.
  D-Glucono-1,5-lactone <=> D-Glucose. D-Glucose + Ubiquinone <=> D-Glucono-1,5-lactone + Ubiquinol (R06620, EC 1.1.5.2). Catalysed by quinoprotein glucose dehydrogenase: CA51_22860, gdhB_2 (CA51_32590).
  O-Phospho-L-serine <=> L-Cysteine. O-Phospho-L-serine + Hydrogen sulfide <=> L-Cysteine + Orthophosphate (R07274, EC 2.5.1.47). Catalysed by cysteine synthase: cysK1.
  Thymine <=> Thymidine. Thymidine + Orthophosphate <=> Thymine + 2-Deoxy-D-ribose 1-phosphate (R01570, EC 2.4.2.2, 2.4.2.4). Catalysed by thymidine phosphorylase: pdp (CA51_19120); purine/pyrimidine-nucleoside phosphorylase: CA51_42930.
  Thymidine <=> dTMP. ATP + Thymidine <=> ADP + dTMP (R01567, EC 2.7.1.21). Catalysed by thymidine kinase: tdk (CA51_49840).
  dTTP <=> dTMP. dTTP + H2O <=> dTMP + Diphosphate (R11323, EC 3.6.1.-). Catalysed by nucleoside triphosphate pyrophosphatase: yhdE.
  Thymidine <=> dTMP. dTMP + H2O <=> Thymidine + Orthophosphate (R01569, EC 3.1.3.5). Catalysed by 5'-nucleotidase: nagD; 5'/3'-nucleotidase: surE_1, surE_2.
  7,8-Diaminononanoate <=> 8-Amino-7-(carboxyamino)nonanoate. 7,8-Diaminononanoate + CO2 <=> 8-Amino-7-(carboxyamino)nonanoate (R12933, EC 6.3.3.3). Catalysed by dethiobiotin synthetase: bioD1.
  3-Hydroxypimeloyl-CoA <=> 3-Oxopimeloyl-CoA. 3-Hydroxypimeloyl-CoA + NAD+ <=> 3-Oxopimeloyl-CoA + NADH + H+ (R05305, EC 1.1.1.35). Catalysed by 3-hydroxyacyl-CoA dehydrogenase / enoyl-CoA hydratase / 3-hydroxybutyryl-CoA epimerase: fadJ; 3-hydroxyacyl-CoA dehydrogenase / enoyl-CoA hydratase / 3-hydroxybutyryl-CoA epimerase / enoyl-CoA isomerase: fadB.
  3-Oxopimeloyl-CoA <=> Glutaryl-CoA. 3-Oxopimeloyl-CoA + CoA <=> Glutaryl-CoA + Acetyl-CoA (R05586, EC 2.3.1.16). Catalysed by acetyl-CoA acyltransferase: thlA_1.
  Biotin <=> Biotinyl-5'-AMP. ATP + Biotin <=> Diphosphate + Biotinyl-5'-AMP (R01074, EC 6.3.4.15). Catalysed by BirA family transcriptional regulator, biotin operon repressor / biotin---[acetyl-CoA-carboxylase] ligase: birA (CA51_52310).
  Biotinyl-5'-AMP <=> Holo-[carboxylase]. Biotinyl-5'-AMP + Apo-[carboxylase] <=> AMP + Holo-[carboxylase] (R05145, EC 6.3.4.15). Catalysed by BirA family transcriptional regulator, biotin operon repressor / biotin---[acetyl-CoA-carboxylase] ligase: birA.
  HCO3- <=> CO2. HCO3- + H+ <=> CO2 + H2O (R10092, EC 4.2.1.1). Catalysed by carbonic anhydrase: dauA_3 (CA51_16530), mtcA2 (CA51_39590), icfA (CA51_43800).
  Maltose <=> D-Glucose. Maltose + H2O <=> 2 D-Glucose (R00028, EC 3.2.1.20). Catalysed by alpha-glucosidase: CA51_51790.
  Maltose <=> D-Glucose. Amylose + n D-Glucose <=> n Maltose (R05196, EC 2.4.1.25). Catalysed by 4-alpha-glucanotransferase: malQ; 4-alpha-glucanotransferase: amyA.
  4a-Hydroxytetrahydrobiopterin <=> Dihydrobiopterin. 4a-Hydroxytetrahydrobiopterin <=> Dihydrobiopterin + H2O (R04734, EC 4.2.1.96). Catalysed by 4a-hydroxytetrahydrobiopterin dehydratase: CA51_45410.
  Tetrahydrobiopterin <=> 7,8-Dihydrobiopterin. Tetrahydrobiopterin + NADP+ <=> 7,8-Dihydrobiopterin + NADPH + H+ (R11765, EC 1.5.1.3). Catalysed by dihydrofolate reductase: dhfrIII.
  Galactosylceramide <=> GM4. Galactosylceramide + N-Acetylneuraminate <=> GM4 + H2O (R04018, EC 3.2.1.18). Catalysed by sialidase-1: CA51_08110, CA51_18460, nedA_1 (CA51_20450), nedA_2 (CA51_27500), CA51_38070.
  Galactosylceramide <=> Sulfatide. Sulfatide + H2O <=> Galactosylceramide + Sulfate (R04856, EC 3.1.6.1, 3.1.6.8). Catalysed by arylsulfatase: atsA_4 (CA51_06390), atsA_9 (CA51_12520), atsA_12 (CA51_18140), atsA_13 (CA51_18780), atsA_15 (CA51_19310), betC_5 (CA51_22740), atsA_24 (CA51_26990); arylsulfatase A: atsA_5 (CA51_09550), atsA_6 (CA51_09560), atsA_8 (CA51_12480), atsA_22 (CA51_26300), atsA_26 (CA51_29720), CA51_31150, atsA_29 (CA51_35430), atsA_31 (CA51_37270), atsA_39 (CA51_50360), atsA_40 (CA51_52060).
  Reduced FMN <=> Prenylated FMNH2. Dimethylallyl phosphate + Reduced FMN <=> Prenylated FMNH2 + Orthophosphate (R11225, EC 2.5.1.129). Catalysed by flavin prenyltransferase: CA51_40040.
  5,6,7,8-Tetrahydromethanopterin + Formaldehyde <=> 5,10-Methylenetetrahydromethanopterin. 5,6,7,8-Tetrahydromethanopterin + Formaldehyde <=> 5,10-Methylenetetrahydromethanopterin + H2O (R08058, EC 4.2.1.147). Catalysed by 5,6,7,8-tetrahydromethanopterin hydro-lyase: fae (CA51_24730).
  Methylamine <=> N-Methyl-L-glutamate. Methylamine + L-Glutamate <=> Ammonia + N-Methyl-L-glutamate (R01586, EC 2.1.1.21). Catalysed by methylamine---glutamate N-methyltransferase subunit B: CA51_39510; methylamine---glutamate N-methyltransferase subunit C: gltA_2 (CA51_10530).
  Molybdoenzyme molybdenum cofactor <=> Guanylyl molybdenum cofactor. Molybdoenzyme molybdenum cofactor + GTP <=> Guanylyl molybdenum cofactor + Diphosphate (R11581, EC 2.7.7.77). Catalysed by molybdenum cofactor guanylyltransferase: mobA (CA51_02010).
  5-Oxoproline <=> L-Glutamate. ATP + 5-Oxoproline + 2 H2O <=> ADP + Orthophosphate + L-Glutamate (R00251, EC 3.5.2.9). Catalysed by 5-oxoprolinase (ATP-hydrolysing): apc3 (CA51_52660).
  Propanoate <=> Propanoyl-CoA. ATP + Propanoate + CoA <=> AMP + Diphosphate + Propanoyl-CoA (R00925, EC 6.2.1.1). Catalysed by acetyl-CoA synthetase: acsA, acs.
  Propanoate <=> Propanoyl phosphate. ATP + Propanoate <=> ADP + Propanoyl phosphate (R01353, EC 2.7.2.1). Catalysed by acetate kinase: ackA.
  D-Tagatose 6-phosphate <=> D-Tagatose 1,6-bisphosphate. D-Tagatose 6-phosphate + ATP <=> D-Tagatose 1,6-bisphosphate + ADP (R03236, EC 2.7.1.11). Catalysed by ATP-dependent phosphofructokinase / diphosphate-dependent phosphofructokinase: pfkA, pfp.
  myo-Inositol 4-phosphate <=> myo-Inositol. myo-Inositol 4-phosphate + H2O <=> myo-Inositol + Orthophosphate (R01186, EC 3.1.3.25). Catalysed by myo-inositol-1(or 4)-monophosphatase: suhB_1, suhB_2.
  Agmatine <=> N-Carbamoylputrescine. Agmatine + H2O <=> N-Carbamoylputrescine + Ammonia (R01416, EC 3.5.3.12). Catalysed by agmatine deiminase: aguA (CA51_11930).
  N-Carbamoylputrescine <=> Putrescine. N-Carbamoylputrescine + H2O <=> Putrescine + CO2 + Ammonia (R01152, EC 3.5.1.53). Catalysed by N-carbamoylputrescine amidase: CA51_44750.
  4-Aminobutyraldehyde <=> 4-Aminobutanoate. 4-Aminobutyraldehyde + NADP+ + H2O <=> 4-Aminobutanoate + NADPH + H+ (R01986, EC 1.2.1.3). Catalysed by aldehyde dehydrogenase (NAD+): aldA, puuC.
  4-Aminobutyraldehyde <=> 4-Aminobutanoate. 4-Aminobutyraldehyde + NAD+ + H2O <=> 4-Aminobutanoate + NADH + H+ (R02549, EC 1.2.1.3). Catalysed by aldehyde dehydrogenase (NAD+): aldA, puuC.
  3,4-Dihydroxymandelaldehyde <=> 3,4-Dihydroxyphenylethyleneglycol. 3,4-Dihydroxyphenylethyleneglycol + NAD+ <=> 3,4-Dihydroxymandelaldehyde + NADH + H+ (R04880, EC 1.1.1.1). Catalysed by alcohol dehydrogenase: CA51_26390.
  Creatinine <=> Creatine. Creatinine + H2O <=> Creatine (R01884, EC 3.5.2.10). Catalysed by creatinine amidohydrolase: CA51_12290, crnA (CA51_33480).
  L-Glutamate 5-semialdehyde <=> L-Glutamate. L-Glutamate 5-semialdehyde + NAD+ + H2O <=> L-Glutamate + NADH + H+ (R00245, EC 1.2.1.88). Catalysed by RHH-type transcriptional regulator, proline utilization regulon repressor / proline dehydrogenase / delta 1-pyrroline-5-carboxylate dehydrogenase: putA.
  3'-Phosphoadenylyl sulfate <=> Adenylyl sulfate. 3'-Phosphoadenylyl sulfate + H2O <=> Adenylyl sulfate + Orthophosphate (R00508, EC 3.1.3.7). Catalysed by bifunctional oligoribonuclease and PAP phosphatase NrnA: CA51_08710.
  Parapyruvate <=> Pyruvate. Parapyruvate <=> 2 Pyruvate (R00008, EC 4.1.3.17). Catalysed by 4-hydroxy-4-methyl-2-oxoglutarate aldolase: proA_2 (CA51_21610).
  Raffinose <=> Melibiose. Raffinose + H2O <=> Melibiose + D-Fructose (R02410, EC 3.2.1.26). Catalysed by beta-fructofuranosidase: CA51_32520.
  Stachyose <=> D-Gal alpha 1->6D-Gal alpha 1->6D-Glucose. Stachyose + H2O <=> D-Gal alpha 1->6D-Gal alpha 1->6D-Glucose + D-Fructose (R03635, EC 3.2.1.26). Catalysed by beta-fructofuranosidase: CA51_32520.
  sn-Glycerol 3-phosphate <=> Glycerol. sn-Glycerol 3-phosphate + H2O <=> Glycerol + Orthophosphate (R00841, EC 3.1.3.21). Catalysed by (DL)-glycerol-3-phosphatase: CA51_48520.
  sn-Glycerol 3-phosphate <=> Glycerol. ATP + Glycerol <=> ADP + sn-Glycerol 3-phosphate (R00847, EC 2.7.1.30). Catalysed by glycerol kinase: glpK (CA51_40100).
